Alternate Carbon Metabolism in an organism or community that the file does not name
Subsystem of E. coli iJR904 (bioasp/meneco-pp), a genome-scale metabolic model of an organism or community that the file does not name. It holds 110 reactions.
The model file names no subsystems; reactions are grouped by the subsystem or pathway that their identifiers have in BiGG, VMH, KEGG or MetaCyc, so a group may be only a fragment of its pathway.

1. 2-dehydro-D-gluconate reductase (NADH) (2DGLCNRx)
   2-Dehydro-D-gluconate + H+ + NADH → D-Gluconate + NAD+  (cytosol)

2. 5-dehydro-D-gluconate reductase (5DGLCNR), EC 1.1.1, 1.1.1.69
   5-Dehydro-D-gluconate + H+ + NADPH ⇌ NADP+ + D-Gluconate  (cytosol)

3. Gluconokinase (GNK), EC 2.7.1.12
   ATP C10H12N5O13P3 + D-Gluconate → ADP C10H12N5O10P2 + H+ + 6-Phospho-D-gluconate  (cytosol)

4. 2-dehydro-D-gluconate reductase (NADPH) (2DGLCNRy), EC 1.1.1.215
   2-Dehydro-D-gluconate + H+ + NADPH → NADP+ + D-Gluconate  (cytosol)

5. 3-hydroxycinnamate hydroxylase (3HCINNMH), EC 1.14.13.127
   3-hydroxycinnamic acid + H+ + NADH + O2 → 2,3-dihydroxicinnamic acid + H2O + NAD+  (cytosol)

6. 2,3-dihydroxycinnamate 1,2-dioxygenase (DHCINDO), EC 1.13.11.16
   2,3-dihydroxicinnamic acid + O2 → H+ + 2-hydroxy-6-ketononatrienedioate  (cytosol)

7. 3-(3-hydroxy-phenyl)propionate hydroxylase (3HPPPNH), EC 1.14.13.127
   3-(3-hydroxy-phenyl)propionate + H+ + NADH + O2 → H2O + NAD+ + 3-(2,3-Dihydroxyphenyl)propanoate  (cytosol)

8. Alpha-amylase (AAMYL)
   1,4-alpha-D-glucan → Maltohexaose  (cytosol)

9. Maltodextrin glucosidase (maltohexaose) (MLTG4), EC 3.2.1.20
   H2O + Maltohexaose → glc-D + Maltopentaose  (cytosol)

10. Amylomaltase (maltopentaose) (AMALT3), EC 2.4.1.25
   Maltose C12H22O11 + Maltopentaose → Maltohexaose + glc-D  (cytosol)

11. Maltodextrin phosphorylase (maltohexaose) (MLTP2), EC 2.4.1.1
   Maltohexaose + Phosphate ⇌ D-Glucose 1-phosphate + Maltopentaose  (cytosol)

12. Maltodextrin phosphorylase (maltopentaose) (MLTP1), EC 2.4.1.1
   Maltopentaose + Phosphate ⇌ D-Glucose 1-phosphate + Maltotetraose  (cytosol)

13. Maltodextrin phosphorylase (maltoheptaose) (MLTP3), EC 2.4.1.1
   Maltoheptaose + Phosphate ⇌ Maltohexaose + D-Glucose 1-phosphate  (cytosol)

14. Maltodextrin glucosidase (maltopentaose) (MLTG3), EC 3.2.1.20, 3.2.1.74
   H2O + Maltopentaose → Maltotetraose + glc-D  (cytosol)

15. Acetyl-CoA:acetoacetyl-CoA transferase (ACACCT), EC 2.8.3.8, 2.8.3.9
   Acetoacetate + Acetyl-CoA → Acetate + Acetoacetyl-CoA  (cytosol)

16. N-Acetylneuraminate lyase (ACNML), EC 4.1.3.3
   N-Acetylneuraminate → Pyruvate + N-Acetyl-D-mannosamine  (cytosol)

17. N-acetyl-D-mannosamine kinase (AMANK), EC 2.7.1.60
   N-Acetyl-D-mannosamine + ATP C10H12N5O13P3 → ADP C10H12N5O10P2 + H+ + N-Acetyl-D-mannosamine 6-phosphate  (cytosol)

18. N-acetylmannosamine 6-phosphate epimerase (AMANAPEr), EC 5.1.3.9
   N-Acetyl-D-mannosamine 6-phosphate ⇌ N-Acetyl-D-glucosamine 6-phosphate  (cytosol)

19. N-acetylglucosamine-6-phosphate deacetylase (AGDC), EC 3.5.1.25
   N-Acetyl-D-glucosamine 6-phosphate + H2O → Acetate + D-Glucosamine 6-phosphate  (cytosol)

20. Glucosamine-6-phosphate deaminase (G6PDA), EC 3.5.99.6
   D-Glucosamine 6-phosphate + H2O → Ammonium + D-Fructose 6-phosphate  (cytosol)

21. Allulose 6-phosphate epimerase (ALLULPE), EC 5.1.3, 5.1.3.-
   Allulose 6-phosphate ⇌ D-Fructose 6-phosphate  (cytosol)

22. Sorbitol-6-phosphate dehydrogenase (SBTPD), EC 1.1.1.140
   NAD+ + D-Sorbitol 6-phosphate ⇌ H+ + D-Fructose 6-phosphate + NADH  (cytosol)

23. Methylisocitrate lyase (MCITL2), EC 4.1.3.30
   Methylisocitrate ⇌ Pyruvate + Succinate  (cytosol)

24. Propanoyl-CoA: succinate CoA-transferase (PPCSCT), EC 2.8.3.1
   Propanoyl-CoA + Succinate → Succinyl-CoA + Propionate (n-C3:0)  (cytosol)

25. Propionate kinase (PPAKr), EC 2.7.2.15
   ADP C10H12N5O10P2 + Propanoyl phosphate ⇌ ATP C10H12N5O13P3 + Propionate (n-C3:0)  (cytosol)

26. Methylmalonyl-CoA mutase (MMM2), EC 5.4.99.2
   Succinyl-CoA → (R)-Methylmalonyl-CoA  (cytosol)

27. Methylmalonyl-CoA epimerase (MME), EC 5.1.99.1
   (R)-Methylmalonyl-CoA ⇌ (S)-Methylmalonyl-CoA  (cytosol)

28. Methylmalonyl-CoA decarboxylase (MMCD), EC 4.1.1.41, 4.1.1.9
   H+ + (S)-Methylmalonyl-CoA → CO2 + Propanoyl-CoA  (cytosol)

29. Phosphate acetyltransferase (PTA2), EC 2.3.1.222, 2.3.1.8
   Phosphate + Propanoyl-CoA → Propanoyl phosphate + CoA  (cytosol)

30. Alcohol dehydrogenase (glycerol) (ALCD19), EC 1.1.1.21, 1.1.1.72
   D-Glyceraldehyde + H+ + NADH ⇌ NAD+ + Glycerol  (cytosol)

31. Glycerol kinase (GLYK), EC 2.7.1.30
   ATP C10H12N5O13P3 + Glycerol → ADP C10H12N5O10P2 + H+ + Glycerol 3-phosphate  (cytosol)

32. Glycerol-3-phosphate dehydrogenase (NADP) (G3PD2), EC 1.1.1.94
   Glycerol 3-phosphate + NADP+ ⇌ H+ + NADPH + Dihydroxyacetone phosphate  (cytosol)

33. Rhamnulose-1-phosphate aldolase (RMPA), EC 4.1.2.19
   L-Rhamnulose 1-phosphate ⇌ lald-L + Dihydroxyacetone phosphate  (cytosol)

34. Tagatose-bisphosphate aldolase (TGBPA), EC 4.1.2.40
   tagdp-D ⇌ Glyceraldehyde 3-phosphate + Dihydroxyacetone phosphate  (cytosol)

35. Lacaldehyde reductase (S-propane-1,2-diol forming) (LCARS), EC 1.1.1.77
   H+ + lald-L + NADH ⇌ (S)-Propane-1,2-diol + NAD+  (cytosol)

36. Aldehyde dehydrogenase (propanal, NADP) (ALDD3y)
   H2O + NADP+ + Propanal → 2 H+ + NADPH + Propionate (n-C3:0)  (cytosol)

37. Allose kinase (ALLK), EC 2.7.1.55
   all-D + ATP C10H12N5O13P3 → ADP C10H12N5O10P2 + H+ + D-Allose 6-phosphate  (cytosol)

38. Allose 6-phosphate isomerase (ALLPI), EC 5.3.1.6
   D-Allose 6-phosphate ⇌ Allulose 6-phosphate  (cytosol)

39. Altronate hydrolase (ALTRH), EC 4.2.1.7
   D-Altronate → 2-Dehydro-3-deoxy-D-gluconate + H2O  (cytosol)

40. L-arabinose isomerase (ARAI), EC 5.3.1.4, 5.3.1.5
   arab-L ⇌ rbl-L  (cytosol)

41. L-ribulokinase (L-ribulose) (RBK_L1), EC 2.7.1.16
   ATP C10H12N5O13P3 + rbl-L → ADP C10H12N5O10P2 + H+ + ru5p-L  (cytosol)

42. Acetyl-CoA:butyrate-CoA transferase (BUTCT), EC 2.8.3.8
   Acetyl-CoA + Butyrate (n-C4:0) → Acetate + Butanoyl-CoA  (cytosol)

43. Cinnamate dioxygenase (CINNDO), EC 1.14.12.19
   Trans-Cinnamate + H+ + NADH + O2 → NAD+ + Cis-3-(3-carboxyethenyl)-3,5-cyclohexadiene-1,2-diol  (cytosol)

44. Cytidine hydrolase (CYTDH), EC 3.2.2.3, 3.2.2.8
   Cytidine + H2O → Cytosine + rib-D  (cytosol)

45. Dihydroxyacetone phosphotransferase (DHAPT), EC 2.7.1.121
   Dihydroxyacetone + Phosphoenolpyruvate → Pyruvate + Dihydroxyacetone phosphate  (cytosol)

46. 2,5-diketo-D-gluconate reductase (DKGLCNR1)
   2,5-diketo-D-gluconate + H+ + NADPH → NADP+ + 2-Dehydro-L-gulonate  (cytosol)

47. 2,5-diketo-D-gluconate reductase (NADH) (DKGLCNR2x)
   2,5-diketo-D-gluconate + H+ + NADH → 5-Dehydro-D-gluconate + NAD+  (cytosol)

48. L-indonate 5-dehydrogenase (NADP) (IDOND2), EC 1.1.1.264
   5-Dehydro-D-gluconate + H+ + NADPH → NADP+ + idon-L  (cytosol)

49. 2,5-diketo-D-gluconate reductase (NADPH) (DKGLCNR2y), EC 1.1.1, 1.1.1.215
   2,5-diketo-D-gluconate + H+ + NADPH → 5-Dehydro-D-gluconate + NADP+  (cytosol)

50. 2,3 dioxo-L-gulonate reductase (DOGULNR), EC 1.1.1.130
   2,3-Dioxo-L-gulonate + H+ + NADH → 3-Dehydro-L-gulonate + NAD+  (cytosol)

51. 3-keto-L-gulonate kinase (3KGK), EC 2.7.1.53
   3-Dehydro-L-gulonate + ATP C10H12N5O13P3 → ADP C10H12N5O10P2 + H+ + 3-keto-L-gulonate-6-phosphate  (cytosol)

52. 3-keto-L-gulonate 6-phosphate decarboxylase (KG6PDC), EC 4.1.1.85
   3-keto-L-gulonate-6-phosphate + H+ → CO2 + xu5p-L  (cytosol)

53. L-xylulose 5-phosphate 3-epimerase (X5PL3E), EC 5.-.-.-, 5.1.3.22
   xu5p-L → ru5p-L  (cytosol)

54. Deoxyribose-phosphate aldolase (DRPA), EC 4.1.2.4
   2-Deoxy-D-ribose 5-phosphate → Acetaldehyde + Glyceraldehyde 3-phosphate  (cytosol)

55. Aldehyde dehydrogenase (acetaldehyde, NAD) (ALDD2x), EC 1.2.1.3, 1.2.1.5
   Acetaldehyde + H2O + NAD+ → Acetate + 2 H+ + NADH  (cytosol)

56. Aldehyde dehydrogenase (acetaldehyde, NADP) (ALDD2y), EC 1.2.1.-, 1.2.1.4, 1.2.1.5
   Acetaldehyde + H2O + NADP+ → Acetate + 2 H+ + NADPH  (cytosol)

57. Beta-fructofuranosidase (FFSD), EC 3.2.1.26
   H2O + Sucrose 6-phosphate → D-Glucose 6-phosphate + D-Fructose  (cytosol)

58. Hexokinase (D-fructose:ATP) (HEX7), EC 2.7.1.1, 2.7.1.4
   ATP C10H12N5O13P3 + D-Fructose → ADP C10H12N5O10P2 + H+ + D-Fructose 6-phosphate  (cytosol)

59. Fructoselysine phosphate deglycase (FRULYSDG)
   Fructoselysine Phosphate + H2O ⇌ D-Glucose 6-phosphate + lys-L  (cytosol)

60. Fructose-1-phosphate kinase (FRUK), EC 2.7.1.56
   ATP C10H12N5O13P3 + D-Fructose 1-phosphate → ADP C10H12N5O10P2 + H+ + D-Fructose 1,6-bisphosphate  (cytosol)

61. Fructoselysine 3-epimerase (FRULYSE)
   Psicoselysine ⇌ Fructoselysine  (cytosol)

62. Fructoselysine Kinase (FRULYSK)
   ATP C10H12N5O13P3 + Fructoselysine → ADP C10H12N5O10P2 + H+ + Fructoselysine Phosphate  (cytosol)

63. Glycerol 2-phosphate phosphatase (periplasmic) (G2PPpp), EC 3.1.3.19
   Glycerol 2-phosphate + H2O → Phosphate + Glycerol  (periplasm)

64. L-galactonate oxidoreductase (GALCTLO), EC 1.1.1.
   galctn-L + NAD+ → H+ + D-Tagaturonate + NADH  (cytosol)

65. Tagaturonate reductase (TAGURr), EC 1.1.1.58
   D-Altronate + NAD+ ⇌ H+ + D-Tagaturonate + NADH  (cytosol)

66. Aldose-1-epimerase (GALM2pp), EC 5.1.3.3
   gal-bD → D-Galactose  (periplasm)

67. A-galactosidase (melibiose) (GALS3), EC 3.2.1.22
   H2O + Melibiose C12H22O11 → D-Galactose + glc-D  (cytosol)

68. Galactokinase (GALKr), EC 2.7.1.6
   ATP C10H12N5O13P3 + D-Galactose ⇌ ADP C10H12N5O10P2 + H+ + Alpha-D-Galactose 1-phosphate  (cytosol)

69. Gamma-glutamyl-gamma-aminobutyric acid hydrolase (GGGABAH), EC 3.5.1.94
   Gamma-glutamyl-gamma aminobutyric acid + H2O → glu-L + 4-Aminobutanoate  (cytosol)

70. Gamma glutamyl putrescine synthase (GGPTRCS), EC 6.3.1.11
   ATP C10H12N5O13P3 + glu-L + Putrescine → ADP C10H12N5O10P2 + H+ + Gamma-glutamyl-putrescine + Phosphate  (cytosol)

71. Glucarate dehydratase (GLCRD), EC 4.2.1.40
   D-Glucarate → H2O + 5-Dehydro-4-deoxy-D-glucarate  (cytosol)

72. 5-dehydro-4-deoxyglucarate aldolase (GLCRAL), EC 4.1.2.20
   5-Dehydro-4-deoxy-D-glucarate → Pyruvate + 2-Hydroxy-3-oxopropanoate  (cytosol)

73. Hydroxypyruvate isomerase (HPYRI), EC 5.3.1.22
   Hydroxypyruvate ⇌ 2-Hydroxy-3-oxopropanoate  (cytosol)

74. Tartronate semialdehyde reductase (TRSARr), EC 1.1.1, 1.1.1.60
   2-Hydroxy-3-oxopropanoate + H+ + NADH ⇌ NAD+ + (R)-Glycerate  (cytosol)

75. Galactitol-1-phosphate dehydrogenase (GLTPD), EC 1.1.1.251, 1.1.1.
   Galactitol 1-phosphate + NAD+ ⇌ H+ + tag6p-D + NADH  (cytosol)

76. Phosphofructokinase (PFK_2), EC 2.7.1.11, 2.7.1.144, 2.7.1.56
   ATP C10H12N5O13P3 + tag6p-D → tagdp-D + ADP C10H12N5O10P2 + H+  (cytosol)

77. Glycolate oxidase (GLYCTO3)
   Glycolate C2H3O3 + Menaquinone 8 → Menaquinol 8 + Glyoxylate  (cytosol)

78. Glucuronate 1-phosphate phosphatase (periplasm) (GUR1PPpp)
   D-Glucuronate 1-phosphate + H2O → D-Glucuronate + Phosphate  (periplasm)

79. 2-hydroxy-6-ketonona-2,4-dienedioic acid hydrolase (HKNDDH), EC 3.7.1.14
   H2O + 2-Hydroxy-6-oxonona-2,4-diene-1,9-dioate → Succinate + H+ + 2-Oxopent-4-enoate  (cytosol)

80. 2-oxopent-4-enoate hydratase (OP4ENH), EC 4.2.1.80
   H2O + 2-Oxopent-4-enoate → 4-Hydroxy-2-oxopentanoate  (cytosol)

81. 4-hydroxy-2-oxopentanoate aldolase (HOPNTAL), EC 4.1.2, 4.1.2.n4, 4.1.3.39
   4-Hydroxy-2-oxopentanoate → Pyruvate + Acetaldehyde  (cytosol)

82. Hydroxypyruvate reductase (NADH) (HPYRRx), EC 1.1.1.26, 1.1.1.29, 1.1.1.81
   H+ + Hydroxypyruvate + NADH → NAD+ + (R)-Glycerate  (cytosol)

83. Acetyl-CoA:hexanoate-CoA transferase (HXCT), EC 2.8.3.8
   Acetyl-CoA + Hexanoate (n-C6:0) → Acetate + Hexanoyl-CoA (n-C6:0CoA)  (cytosol)

84. B-galactosidase (LACZ), EC 3.2.1.108, 3.2.1.23
   H2O + Lactose C12H22O11 → D-Galactose + glc-D  (cytosol)

85. B-galactosidase (LACZpp), EC 3.2.1.108, 3.2.1.23
   H2O + Lactose C12H22O11 → glc-D + D-Galactose  (periplasm)

86. Maltose O-acetyltransferase (MALTATr), EC 2.3.1.79
   Acetyl-CoA + Maltose C12H22O11 ⇌ Acetyl-maltose + CoA  (cytosol)

87. Mannonate oxidoreductase (MANAO), EC 1.1.1.57
   D-Mannonate + NAD+ ⇌ H+ + D-Fructuronate + NADH  (cytosol)

88. 2-O-alpha-mannosyl-6-phosphate-D-glycerate hydrolase (MANPGH), EC 3.2.1.170
   H2O + 2(alpha-D-Mannosyl-6-phosphate)-D-glycerate → D-Mannose 6-phosphate + (R)-Glycerate  (cytosol)

89. D-mannonate hydrolyase (MNNH), EC 4.2.1.8
   D-Mannonate → 2-Dehydro-3-deoxy-D-gluconate + H2O  (cytosol)

90. 2-Oxobutanoate formate lyase (OBTFL), EC 2.3.1, 2.3.1.54
   2-Oxobutanoate + CoA → Propanoyl-CoA + Formate  (cytosol)

91. Phenylacetate-CoA ligase (PACCOAL), EC 6.2.1.30
   ATP C10H12N5O13P3 + CoA + Phenylacetic acid → Diphosphate + AMP C10H12N5O7P + Phenylacetyl-CoA  (cytosol)

92. Phytase (periplasm) (PHYTSpp)
   6 H2O + Myo-Inositol hexakisphosphate → 6 Phosphate + Myo-Inositol  (periplasm)

93. Phosphopentomutase (PPM), EC 5.4.2, 5.4.2.2, 5.4.2.7
   Alpha-D-Ribose 1-phosphate ⇌ Alpha-D-Ribose 5-phosphate  (cytosol)

94. Ribose 5-phosphate phosphatase (R5PP)
   H2O + Alpha-D-Ribose 5-phosphate → rib-D + Phosphate  (cytosol)

95. Phenylpropanoate Dioxygenase (PPPNDO), EC 1.14.12.19
   H+ + NADH + O2 + Phenylpropanoate → Cis-3-(3-carboxyethyl)-3,5-cyclohexadiene-1,2-diol + NAD+  (cytosol)

96. Ribose 1-phosphokinase (R1PK)
   ATP C10H12N5O13P3 + Alpha-D-Ribose 1-phosphate → ADP C10H12N5O10P2 + H+ + D-Ribose 1,5-bisphosphate  (cytosol)

97. Ribose-1,5-bisphosphokinase (R15BPK), EC 2.7.4.23
   ATP C10H12N5O13P3 + D-Ribose 1,5-bisphosphate → ADP C10H12N5O10P2 + 5-Phospho-alpha-D-ribose 1-diphosphate  (cytosol)

98. Ribose 5-phosphate phosphatase (R5PPpp)
   H2O + Alpha-D-Ribose 5-phosphate → Phosphate + rib-D  (periplasm)

99. L-rhamnose isomerase (RMI), EC 5.3.1.14
   L-Rhamnose ⇌ L-Rhamnulose  (cytosol)

100. L(+)-tartrate dehydratase (TARTD), EC 4.2.1.32
   tartr-L → H2O + Oxaloacetate  (cytosol)

101. Taurine dioxygenase (TAUDO), EC 1.14.11.17
   2-Oxoglutarate + O2 + Taurine C2H7NO3S → Sulfite + CO2 + Succinate + H+ + Aminoacetaldehyde  (cytosol)

102. Trehalose-6-phosphate hydrolase (TRE6PH), EC 3.2.1.122, 3.2.1.93
   H2O + Alpha,alpha'-Trehalose 6-phosphate → D-Glucose 6-phosphate + glc-D  (cytosol)

103. UDP-N-acetyl-D-galactosamine pyrophosphohydrolase (periplasm) (UACGALPpp), EC 3.6.1.45
   H2O + UDP-N-acetyl-D-galactosamine → UMP C9H11N2O9P + N-Acetyl-D-galactosamine 1-phosphate + 2 H+  (periplasm)

104. UDP-N-acetyl-D-glucosamine pyrophosphohydrolase (periplasm) (UACGAMPpp), EC 3.6.1.45
   H2O + UDP-N-acetyl-D-glucosamine → UMP C9H11N2O9P + N-Acetyl-D-glucosamine 1-phosphate + 2 H+  (periplasm)

105. N-acetyl-D-glucosamine 1-phosphatase (periplasm) (ACGAM1PPpp), EC 3.1.3.10
   N-Acetyl-D-glucosamine 1-phosphate + H2O → Phosphate + N-Acetyl-D-glucosamine  (periplasm)

106. UDPgalactose pyrophosphohydrolase (UDPGALPpp), EC 3.6.1.45
   H2O + UDPgalactose → UMP C9H11N2O9P + Alpha-D-Galactose 1-phosphate + 2 H+  (periplasm)

107. UDPglucose pyrophosphohydrolase (UDPGPpp), EC 3.6.1.45, 3.6.1.8, 3.6.1.9
   H2O + UDPglucose → UMP C9H11N2O9P + D-Glucose 1-phosphate + 2 H+  (periplasm)

108. Ureidoglycolate dehydrogenase (URDGLYCD), EC 1.1.1.154, 1.1.1.350
   NAD+ + (-)-Ureidoglycolate → H+ + Oxalureate + NADH  (cytosol)

109. Xylulokinase (XYLK), EC 2.7.1.17
   ATP C10H12N5O13P3 + xylu-D → ADP C10H12N5O10P2 + H+ + xu5p-D  (cytosol)

110. L-xylulokinase (XYLK2), EC 2.7.1.53
   ATP C10H12N5O13P3 + xylu-L → ADP C10H12N5O10P2 + H+ + xu5p-L  (cytosol)